AGORA2 Escherichia coli HM26: Vitamin B2 metabolism
Organism: Escherichia coli HM26
16 reactions and 20 genes.

- D-ribulose 5-phosphate(2-) → 3,4-dihydroxy-2-butanone 4-phosphate + Formate + H+ in the cytosol. 3,4-Dihydroxy-2-butanone-4-phosphate synthase (EC 4.1.99.12), encoded by 1308540.3.1635_6.peg.
- 4-(1-D-Ribitylamino)-5-aminouracil + 3,4-dihydroxy-2-butanone 4-phosphate → 6,7-Dimethyl-8-(1-D-ribityl)lumazine + 2 H2O + phosphate in the cytosol. riboflavin synthase (EC 2.5.1.9), encoded by 1308540.3.4409_8.peg.
- 2 6,7-Dimethyl-8-(1-D-ribityl)lumazine → 4-(1-D-Ribitylamino)-5-aminouracil + Riboflavin in the cytosol. riboflavin synthase (EC 2.5.1.9), encoded by 1308540.3.570_10.peg.
- CTP + Riboflavin ⇌ CDP + FMN + H+ in the cytosol. CTP:riboflavin 5-phosphotransferase, encoded by WP_001309778.1.
- FMN + H2O → phosphate + Riboflavin in the cytosol. Acid Phosphatase (FMN) (EC 3.1.3.2), encoded by WP_000114258.1.
- ATP + Riboflavin → ADP + FMN + H+ in the cytosol. Riboflavin Kinase (EC 2.7.1.26), encoded by 1308540.3.229_19_17.peg.
- ATP + FMN + H+ → FAD + Diphosphate in the cytosol. FMN Adenylyltransferase (EC 2.7.7.2), encoded by 1308540.3.229_19_17.peg.
- FMN + H+ + NADH → Reduced FMN + NAD+ in the cytosol. FMN reductase (EC 1.5.1.29), encoded by WP_001028095.1 or HM26_RS05940.
- 2,5-Diamino-6-(ribosylamino)-4-(3H)-pyrimidinone 5-phosphate + H2O + H+ → 5-Amino-6-(5-phosphoribosylamino)uracil + Ammonium in the cytosol. diaminohydroxyphosphoribosylaminopryrimidine deaminase (25drapp) (EC 3.5.4.26), encoded by 1308540.3.4410_2_5.peg.
- 5-Amino-6-(5-phosphoribosylamino)uracil + H+ + NADPH → 5-Amino-6-(5-phosphoribitylamino)uracil + NADP+ in the cytosol. 5-amino-6-(5-phosphoribosylamino)uracil reductase (EC 1.1.1.193), encoded by 1308540.3.4410_2_5.peg.
- 5-Amino-6-(5-phosphoribitylamino)uracil + H2O → 4-(1-D-Ribitylamino)-5-aminouracil + phosphate in the cytosol. pyrimidine phosphatase (EC 3.1.3.-), encoded by WP_001309561.1.
- 4 Fe2+ + 4 H+ + O2 → 4 Fe3+ + 2 H2O in the cytosol. Ferroxidase (EC 1.16.3.1), encoded by HM26_RS11905.
- GTP + 3 H2O → 2,5-Diamino-6-hydroxy-4-(5-phosphoribosylamino)-pyrimidine + Formate + 2 H+ + Diphosphate in the cytosol. GTP cyclohydrolase II (EC 3.5.4.25), encoded by 1308540.3.3198.peg.
- 2,5-Diamino-6-hydroxy-4-(5-phosphoribosylamino)-pyrimidine + H2O + H+ → 5-Amino-6-(5-phosphoribosylamino)uracil + Ammonium in the cytosol. diaminohydroxyphosphoribosylaminopyrimidine deaminase (EC 3.5.4.26), encoded by (HM26_RS22295 and HM26_RS22295) or (HM26_RS10490 or WP_001445843.1).
- ATP + GTP → AMP + Guanosine 3-diphosphate 5-triphosphate + H+ in the cytosol. GTP diphosphokinase (EC 2.7.6.5), encoded by HM26_RS20425 or HM26_RS19160.
- H2O + NMN → phosphate + N-Ribosylnicotinamide in the cytosol. 5-Nucleotidase (dTMP) (EC 3.1.3.35, 3.1.3.5, 3.1.3.89), encoded by (HM26_RS21195 or HM26_RS20900) or HM26_RS13535.

Genes: WP_000114258.1, 1308540.3.4410_2_5.peg, 1308540.3.1635_6.peg, HM26_RS22295, HM26_RS10490, WP_001445843.1, HM26_RS11905, 1308540.3.229_19_17.peg, WP_001028095.1, HM26_RS05940, 1308540.3.3198.peg, HM26_RS20425, HM26_RS19160, HM26_RS21195, HM26_RS20900, HM26_RS13535, WP_001309561.1, WP_001309778.1, 1308540.3.4409_8.peg, 1308540.3.570_10.peg